VITAMIN A METABOLISM in an organism or community that the file does not name
Subsystem of reduced_model_S8 (LewisLabUCSD/iCHO3K), a genome-scale metabolic model of an organism or community that the file does not name. It holds 16 reactions and 30 genes.

1. NADP-Retinol Dehydrogenase (HMR_6632)
   NADP+ + all-trans-retinol -> H+ + NADPH + all-trans-retinal  (endoplasmic reticulum)
   Genes: Rdh11 or Dhrs9 or Rdh8 or Rdh10 or Rdh12 or Dhrs3

2. RE2651 (RE2651R)
   all-trans-retinal <-> cis-9-retinal  (endoplasmic reticulum)

3. RE1901 (RE1901R)
   h2o + NAD+ + cis-9-retinal <-> 2 H+ + NADH + 9-cis-retinoate  (endoplasmic reticulum)

4. RE2658 (RE2658R)
   retinoate <-> 9-cis-retinoate  (endoplasmic reticulum)

5. Alcohol Dehydrogenase (HMR_6633)
   NAD+ + all-trans-retinol -> H+ + NADH + all-trans-retinal  (endoplasmic reticulum)
   Genes: LOC100762147 or Rdh5 or Adhfe1 or LOC100760372 or LOC100767061 or Adh7 or Adh5 or LOC100767633

6. 13-cis-retinoic acid isomerase (RAI3)
   retinoate <-> 13-cis-retinoate  (cytosol)
   Genes: LOC100766772 or Gstp1

7. retinol dehydrogenase (all-trans) (RDH1), EC 1.1.1.1, 1.1.1.105
   NAD+ + all-trans-retinol <-> H+ + NADH + all-trans-retinal  (cytosol)
   Genes: LOC100761577 or LOC100773906 or LOC100762147 or LOC100751871 or Dhrs9 or Rdh5

8. retinol dehydrogenase (all-trans,NADPH) (RDH1a), EC 1.1.1.-, 1.1.1.300
   NADP+ + all-trans-retinol <-> H+ + NADPH + all-trans-retinal  (cytosol)
   Genes: LOC100761577 or LOC100773906 or LOC100762147 or LOC100751871 or Dhrs9 or Rdh5

9. RE1903 (RE1903R)
   h2o + NAD+ + cis-13-retinal <-> 2 H+ + NADH + 13-cis-retinoate  (endoplasmic reticulum)

10. RE3050 (RE3050R)
   h2o + NAD+ + cis-13-retinal <-> 2 H+ + NADH + retinoate  (endoplasmic reticulum)

11. HMR_6701
   o2 + H+ + NADPH + retinoate -> h2o + NADP+ + 4 hydroxy retinoic acid  (endoplasmic reticulum)
   Genes: LOC100755549

12. Glucuronosyltransferase (HMR_6705)
   udp-d-glucuronate + 4 hydroxy retinoic acid -> H+ + udp c9h11n2o12p2 + rac-4-hydroxy-4-o-(beta-d-glucuronide)-all-trans-retinoate  (endoplasmic reticulum)
   Genes: LOC100762673 or LOC100751325 or LOC100755423 or LOC100763538 or LOC100762963 or LOC100763430

13. Lecithin retinol acyltransferase (11-cis) (LRAT1)
   phosphatidylcholine + 11-cis-retinol -> lysophosphatidylcholine + fatty acid 11-cis-retinol  (cytosol)
   Genes: Lrat or Awat2 or Dgat1

14. retinyl ester hydrolase (11-cis) (RETH2)
   h2o + fatty acid 11-cis-retinol -> H+ + r total 2 position + 11-cis-retinol  (cytosol)
   Genes: Rpe65

15. Lecithin retinol acyltransferase (9-cis) (LRAT2)
   phosphatidylcholine + 9-cis-retinol -> lysophosphatidylcholine + fatty acid 9-cis-retinol  (cytosol)
   Genes: Awat2 or Dgat1

16. retinyl ester hydrolase (9-cis) (RETH1)
   h2o + fatty acid 9-cis-retinol -> H+ + r total 2 position + 9-cis-retinol  (cytosol)
   Genes: Rpe65

Genes: Rdh11, Dhrs9, Rdh8, Rdh10, Rdh12, Dhrs3, LOC100762147, Rdh5, Adhfe1, LOC100760372, LOC100767061, Adh7, Adh5, LOC100767633, LOC100755549, LOC100762673, LOC100751325, LOC100755423, LOC100763538, LOC100762963, LOC100763430, Lrat, Awat2, Dgat1, LOC100766772, Gstp1, LOC100761577, LOC100773906, LOC100751871, Rpe65